Phenylalanine, tyrosine and tryptophan biosynthesis in Lentilactobacillus buchneri NRRL B-30929
Subsystem of Lactobacillus buchneri NRRL B-30929 (Tjmoutinho/Lactobacillus), a genome-scale metabolic model of Lentilactobacillus buchneri NRRL B-30929. It holds 13 reactions and 13 genes.
The model file names no subsystems; reactions are grouped by the subsystem or pathway that their identifiers have in BiGG, VMH, KEGG or MetaCyc, so a group may be only a fragment of its pathway.

1. Shikimate:NADP+ 3-oxidoreductase (rxn01740_c), EC 1.1.1.25, 1.1.1.282
   NADP + Shikimate ⇌ NADPH + H+ + 3-Dehydroshikimate  (cytosol)
   Genes: 511437_._3_._peg_._316

2. 5-O-(1-Carboxyvinyl)-3-phosphoshikimate phosphate-lyase (chorismate-forming) (rxn01255_c), EC 4.2.3.5
   5-O--1-Carboxyvinyl-3-phosphoshikimate → Phosphate + Chorismate  (cytosol)
   Genes: 511437_._3_._peg_._312

3. Chorismate pyruvate-lyase (amino-accepting) (rxn00727_c), EC 4.1.3.27
   L-Glutamine + Chorismate → Pyruvate + L-Glutamate + H+ + Anthranilate  (cytosol)
   Genes: 511437_._3_._peg_._2448 and 511437_._3_._peg_._2449

4. N-(5-Phospho-D-ribosyl)anthranilate:pyrophosphate phosphoribosyl-transferase (rxn00791_c), EC 2.4.2.18
   Anthranilate + PRPP → PPi + H+ + N-5-phosphoribosyl-anthranilate  (cytosol)
   Genes: 511437_._3_._peg_._2302

5. N-(5-Phospho-beta-D-ribosyl)anthranilate ketol-isomerase (rxn02508_c), EC 5.3.1.24
   N-5-phosphoribosyl-anthranilate ⇌ 1-(2-carboxyphenylamino)-1-deoxyribulose 5-phosphate  (cytosol)
   Genes: 511437_._3_._peg_._2304

6. 1-(2-Carboxyphenylamino)-1-deoxy-D-ribulose-5-phosphate carboxy-lyase(cyclizing) (rxn02507_c), EC 4.1.1.48
   H+ + 1-(2-carboxyphenylamino)-1-deoxyribulose 5-phosphate → H2O + CO2 + Indoleglycerol phosphate  (cytosol)
   Genes: 511437_._3_._peg_._2303

7. (1S,2R)-1-C-(indol-3-yl)glycerol 3-phosphate D-glyceraldehyde-3-phosphate-lyase (rxn01682_c), EC 4.1.2.8, 4.2.1.20
   Indoleglycerol phosphate ⇌ Glyceraldehyde3-phosphate + indol  (cytosol)
   Genes: 511437_._3_._peg_._2305 and 511437_._3_._peg_._2306

8. L-serine hydro-lyase (adding indole; L-tryptophan-forming) (rxn00474_c), EC 4.2.1.122, 4.2.1.20
   L-Serine + indol → H2O + L-Tryptophan  (cytosol)
   Genes: 511437_._3_._peg_._2305 and 511437_._3_._peg_._2306

9. chorismate pyruvate-lyase (amino-accepting; anthranilate-forming) (rxn00726_c), EC 4.1.3.27
   NH3 + Chorismate → H2O + Pyruvate + H+ + Anthranilate  (cytosol)
   Genes: 511437_._3_._peg_._2448 and 511437_._3_._peg_._2449

10. L-arogenate:2-oxoglutarate aminotransferase (rxn01270_c), EC 2.6.1.57, 2.6.1.78
   Oxaloacetate + Pretyrosine ⇌ L-Aspartate + Prephenate  (cytosol)
   Genes: 511437_._3_._peg_._356

11. Phosphoenolpyruvate:D-erythrose-4-phosphate C-(1-carboxyvinyl)transferase (phosphate hydrolysing, 2-carboxy-2-oxoethyl-forming) (rxn01332_c), EC 2.5.1.54, 4.1.2.15
   H2O + Phosphoenolpyruvate + D-Erythrose4-phosphate → Phosphate + DAHP  (cytosol)
   Genes: 511437_._3_._peg_._2447

12. 2-Dehydro-3-deoxy-D-arabino-heptonate 7-phosphate phosphate-lyase (cyclyzing) (rxn02212_c), EC 4.2.3.4
   DAHP → Phosphate + 5-Dehydroquinate  (cytosol)
   Genes: 511437_._3_._peg_._2446

13. 3-Dehydroquinate hydro-lyase (rxn02213_c), EC 4.2.1.10
   5-Dehydroquinate → H2O + 3-Dehydroshikimate  (cytosol)
   Genes: 511437_._3_._peg_._307